Glycine and Serine Metabolism in an organism or community that the file does not name
Subsystem of D2M19 (xinsun12/ChemostatModel_ModularDenitrification_clean), a genome-scale metabolic model of an organism or community that the file does not name. It holds 9 reactions and 10 genes.
The model file names no subsystems; reactions are grouped by the subsystem or pathway that their identifiers have in BiGG, VMH, KEGG or MetaCyc, so a group may be only a fragment of its pathway.

1. Alanine glyoxylate aminotransferase  irreversible, EC 2.6.1.44
   L-Alanine + Glyoxylate <=> Glycine + Pyruvate  (cytosol)
   Genes: SEED_fig_6666666_289150_peg_2572

2. Glycine hydroxymethyltransferase, reversible, EC 2.1.2.1
   L-Serine + 5,6,7,8-Tetrahydrofolate <=> Glycine + H2O + 5,10-Methylenetetrahydrofolate  (cytosol)
   Genes: SEED_fig_6666666_289150_peg_1242

3. Glycine C-acetyltransferase, EC 2.3.1.37
   Acetyl-CoA + Glycine <=> L-2-Amino-3-oxobutanoate + CoA  (cytosol)

4. D-serine dehydrogenase
   NADP+ + D-Serine <=> 2-Aminomalonate semialdehyde + H+ + NADPH  (cytosol)
   Genes: SEED_fig_6666666_289150_peg_1519

5. L-serine dehydrogenase, EC 1.1.1.276
   NADP+ + L-Serine <=> 2-Aminomalonate semialdehyde + H+ + NADPH  (cytosol)
   Genes: SEED_fig_6666666_289150_peg_1519 or SEED_fig_6666666_289150_peg_457

6. Phosphoglycerate dehydrogenase, EC 1.1.1.95
   3-Phospho-D-glycerate + NAD+ => 3-Phosphohydroxypyruvate + H+ + NADH  (cytosol)
   Genes: SEED_fig_6666666_289150_peg_3013

7. Phosphoserine transaminase, EC 2.6.1.52
   3-Phosphohydroxypyruvate + L-Glutamate => 2-Oxoglutarate + O-Phospho-L-serine  (cytosol)
   Genes: SEED_fig_6666666_289150_peg_3324

8. Phosphoserine phosphatase (L-serine), EC 3.1.3.3
   H2O + O-Phospho-L-serine => Phosphate + L-Serine  (cytosol)
   Genes: SEED_fig_6666666_289150_peg_1215 or SEED_fig_6666666_289150_peg_2979 or SEED_fig_6666666_289150_peg_812

9. D-serine deaminase, EC 4.3.1.18
   D-Serine => Ammonium + Pyruvate  (cytosol)
   Genes: SEED_fig_6666666_289150_peg_1304